Biosynthesis of secondary metabolites - Christiangramia fulva (part 2 of 3)
KEGG pathway grs01110
Organism: Christiangramia fulva (Prokaryotes > Bacteria > Bacteroidota > Christiangramia)
Projected from a reference pathway through KEGG orthologs, so not all of it need apply to this organism.

## Siroheme biosynthesis, glutamyl-tRNA => siroheme (module M00846, partly present)
Step 6: Uroporphyrinogen III <=> Precorrin 2. 2 S-Adenosyl-L-methionine + Uroporphyrinogen III <=> 2 S-Adenosyl-L-homocysteine + Precorrin 2 (R03194, EC 2.1.1.107). Catalysed by uroporphyrin-III C-methyltransferase: cobA (C7S20_09520).
Step 7: Precorrin 2 <=> Sirohydrochlorin. Precorrin 2 + NAD+ <=> Sirohydrochlorin + NADH + H+ (R03947, EC 1.3.1.76). Catalysed by precorrin-2 dehydrogenase: C7S20_09525.
Step 8: Sirohydrochlorin <=> Siroheme. Reaction R02864. No gene is listed for this step.

## Shikimate pathway, phosphoenolpyruvate + erythrose-4P => chorismate (module M00022, partly present)
Step 1: Phosphoenolpyruvate + D-Erythrose 4-phosphate <=> 2-Dehydro-3-deoxy-D-arabino-heptonate 7-phosphate. Reaction R01826. No gene is listed for this step.
Step 2: 2-Dehydro-3-deoxy-D-arabino-heptonate 7-phosphate <=> 3-Dehydroquinate. 2-Dehydro-3-deoxy-D-arabino-heptonate 7-phosphate <=> 3-Dehydroquinate + Orthophosphate (R03083, EC 4.2.3.4). Catalysed by 3-dehydroquinate synthase: aroB (C7S20_13955).
Step 3: 3-Dehydroquinate <=> 3-Dehydroshikimate. 3-Dehydroquinate <=> 3-Dehydroshikimate + H2O (R03084, EC 4.2.1.10). Catalysed by 3-dehydroquinate dehydratase II: aroQ (C7S20_16440).
Step 4: 3-Dehydroshikimate <=> Shikimate. Reaction R02413. No gene is listed for this step.
Step 5: Shikimate <=> Shikimate 3-phosphate. ATP + Shikimate <=> ADP + Shikimate 3-phosphate (R02412, EC 2.7.1.71). Catalysed by shikimate kinase: C7S20_00800.
Step 6: Shikimate 3-phosphate <=> 5-O-(1-Carboxyvinyl)-3-phosphoshikimate. Phosphoenolpyruvate + Shikimate 3-phosphate <=> Orthophosphate + 5-O-(1-Carboxyvinyl)-3-phosphoshikimate (R03460, EC 2.5.1.19). Catalysed by 3-phosphoshikimate 1-carboxyvinyltransferase: aroA (C7S20_09620).
Step 7: 5-O-(1-Carboxyvinyl)-3-phosphoshikimate <=> Chorismate. 5-O-(1-Carboxyvinyl)-3-phosphoshikimate <=> Chorismate + Orthophosphate (R01714, EC 4.2.3.5). Catalysed by chorismate synthase: C7S20_14560.

## Glyoxylate cycle (module M00012, partly present)
Step 1: Acetyl-CoA + Oxaloacetate <=> Citrate. Citrate + CoA <=> Acetyl-CoA + H2O + Oxaloacetate (R00351, EC 2.3.3.1). Catalysed by citrate synthase: gltA (C7S20_01950).
Step 2: Citrate <=> cis-Aconitate. Citrate <=> cis-Aconitate + H2O (R01325, EC 4.2.1.3). Catalysed by aconitate hydratase A / 2-methylisocitrate dehydratase: C7S20_14425, acnA (C7S20_18900).
Step 3: cis-Aconitate <=> Isocitrate. Isocitrate <=> cis-Aconitate + H2O (R01900, EC 4.2.1.3). Catalysed by aconitate hydratase A / 2-methylisocitrate dehydratase: C7S20_14425, acnA.
Step 4: Isocitrate <=> Glyoxylate. Reaction R00479. No gene is listed for this step.
Step 5: Acetyl-CoA + Glyoxylate => (S)-Malate. Reaction R00472 or R00473 then R10612. No gene is listed for this step.
Step 6: (S)-Malate <=> Oxaloacetate. (S)-Malate + NAD+ <=> Oxaloacetate + NADH + H+ (R00342, EC 1.1.1.37). Catalysed by malate dehydrogenase: mdh (C7S20_01690).

## C5 isoprenoid biosynthesis, mevalonate pathway (module M00095, partly present)
Step 1: Acetyl-CoA <=> Acetoacetyl-CoA. 2 Acetyl-CoA <=> CoA + Acetoacetyl-CoA (R00238, EC 2.3.1.16, 2.3.1.9). Catalysed by acetyl-CoA C-acetyltransferase: C7S20_14025; acetyl-CoA acyltransferase: C7S20_16260.
Step 2: Acetoacetyl-CoA + Acetyl-CoA <=> (S)-3-Hydroxy-3-methylglutaryl-CoA. Reaction R01978. No gene is listed for this step.
Step 3: (S)-3-Hydroxy-3-methylglutaryl-CoA <=> (R)-Mevalonate. Reaction R02082. No gene is listed for this step.
Step 4: (R)-Mevalonate <=> (R)-5-Phosphomevalonate. ATP + (R)-Mevalonate <=> ADP + (R)-5-Phosphomevalonate (R02245, EC 2.7.1.36). Catalysed by mevalonate kinase: C7S20_03880.
Step 5: (R)-5-Phosphomevalonate <=> (R)-5-Diphosphomevalonate. Reaction R03245. No gene is listed for this step.
Step 6: (R)-5-Diphosphomevalonate <=> Isopentenyl diphosphate. ATP + (R)-5-Diphosphomevalonate <=> ADP + Orthophosphate + Isopentenyl diphosphate + CO2 (R01121, EC 4.1.1.33). Catalysed by diphosphomevalonate decarboxylase: mvaD (C7S20_03870).
Step 7: Isopentenyl diphosphate <=> Dimethylallyl diphosphate (R01123, EC 5.3.3.2). Catalysed by isopentenyl-diphosphate Delta-isomerase: C7S20_11130.

## Ornithine-ammonia cycle (module M00978, partly present)
Step 1: Ammonia <=> L-Glutamine. ATP + L-Glutamate + Ammonia <=> ADP + Orthophosphate + L-Glutamine (R00253, EC 6.3.1.2). Catalysed by glutamine synthetase: C7S20_10635.
Step 2: L-Glutamine <=> Carbamoyl phosphate. 2 ATP + L-Glutamine + HCO3- + H2O <=> 2 ADP + Orthophosphate + L-Glutamate + Carbamoyl phosphate (R00575, EC 6.3.5.5). Catalysed by carbamoyl-phosphate synthase large subunit: C7S20_16120; carbamoyl-phosphate synthase small subunit: C7S20_01975.
Step 3: Carbamoyl phosphate <=> L-Citrulline. Reaction R01398. No gene is listed for this step.
Step 4: L-Citrulline <=> N-(L-Arginino)succinate. ATP + L-Citrulline + L-Aspartate <=> AMP + Diphosphate + N-(L-Arginino)succinate (R01954, EC 6.3.4.5). Catalysed by argininosuccinate synthase: C7S20_17835.
Step 5: N-(L-Arginino)succinate <=> L-Arginine. N-(L-Arginino)succinate <=> Fumarate + L-Arginine (R01086, EC 4.3.2.1). Catalysed by argininosuccinate lyase: argH (C7S20_17800).
Step 6: L-Arginine <=> CO2 + Ammonia. Reaction R13308. No gene is listed for this step.

## Phenylalanine biosynthesis, chorismate => phenylpyruvate => phenylalanine (module M00024, partly present)
Step 1: Chorismate <=> Prephenate (R01715, EC 5.4.99.5). Catalysed by chorismate mutase: C7S20_09590.
Step 2: Prephenate <=> Phenylpyruvate. Prephenate <=> Phenylpyruvate + H2O + CO2 (R01373, EC 4.2.1.51). Catalysed by prephenate dehydratase: C7S20_09575.
Step 3: Phenylpyruvate <=> L-Phenylalanine. L-Phenylalanine + 2-Oxoglutarate <=> Phenylpyruvate + L-Glutamate (R00694, EC 2.6.1.1, 2.6.1.9). Catalysed by aspartate aminotransferase: C7S20_01480, C7S20_09795; histidinol-phosphate aminotransferase: hisC.

## Lutein biosynthesis, plants, lycopene => lutein (module M01040, partly present)
Step 1: Lycopene <=> delta-Carotene. Reaction R06963. No gene is listed for this step.
Step 2: delta-Carotene <=> alpha-Carotene (R06962, EC 5.5.1.19). Catalysed by lycopene beta-cyclase: C7S20_00845.
Step 3: alpha-Carotene <=> Zeinoxanthin. alpha-Carotene + 2 Reduced ferredoxin + H+ + Oxygen <=> Zeinoxanthin + 2 Oxidized ferredoxin + H2O (R07530, EC 1.14.15.24). Catalysed by beta-carotene 3-hydroxylase: C7S20_00840.
Step 4: Zeinoxanthin <=> Lutein. Reaction R07531. No gene is listed for this step.

## Further reactions
* 7,9,12-Octaketide intermediate 3 <=> Octaketide bicyclic intermediate. 7,9,12-Octaketide intermediate 3 <=> Octaketide bicyclic intermediate + H2O (R09305, EC 4.-.-.-). Catalysed by cyclase: C7S20_11005.
* 3-Oxo-OPC8-CoA <=> OPC6-CoA. OPC6-CoA + Acetyl-CoA <=> CoA + 3-Oxo-OPC8-CoA (R07891, EC 2.3.1.16). Catalysed by acetyl-CoA acyltransferase: C7S20_16260.
* 3-Oxo-OPC6-CoA <=> OPC4-CoA. OPC4-CoA + Acetyl-CoA <=> CoA + 3-Oxo-OPC6-CoA (R07895, EC 2.3.1.16). Catalysed by acetyl-CoA acyltransferase: C7S20_16260.
* 3-Oxo-OPC4-CoA <=> (+)-7-Isojasmonic acid CoA. (+)-7-Isojasmonic acid CoA + Acetyl-CoA <=> CoA + 3-Oxo-OPC4-CoA (R07899, EC 2.3.1.16). Catalysed by acetyl-CoA acyltransferase: C7S20_16260.
* (S)-3-Hydroxy-3-methylglutaryl-CoA <=> (R)-Mevalonate. (R)-Mevalonate + CoA + 2 NAD+ <=> (S)-3-Hydroxy-3-methylglutaryl-CoA + 2 NADH + 2 H+ (R02081, EC 1.1.1.88). Catalysed by hydroxymethylglutaryl-CoA reductase: C7S20_03070.
* Glycine <=> L-Serine. 5,10-Methylenetetrahydrofolate + Glycine + H2O <=> Tetrahydrofolate + L-Serine (R00945, EC 2.1.2.1). Catalysed by glycine hydroxymethyltransferase: glyA (C7S20_11570).
* Hydroxypyruvate <=> D-Glycerate. D-Glycerate + NAD+ <=> Hydroxypyruvate + NADH + H+ (R01388, EC 1.1.1.81). Catalysed by glyoxylate/hydroxypyruvate reductase: C7S20_09475.
* Hydroxypyruvate <=> D-Glycerate. D-Glycerate + NADP+ <=> Hydroxypyruvate + NADPH + H+ (R01392, EC 1.1.1.79, 1.1.1.81). Catalysed by glyoxylate/hydroxypyruvate reductase: C7S20_09475; glyoxylate/succinic semialdehyde reductase: C7S20_14310.
* Glycine <=> Ammonia. Glycine + Tetrahydrofolate + NAD+ <=> 5,10-Methylenetetrahydrofolate + Ammonia + CO2 + NADH + H+ (R01221, EC 1.4.1.27). Catalysed by glycine cleavage system P protein (glycine dehydrogenase): gcvP (C7S20_02275); dihydrolipoyl dehydrogenase: lpdA (C7S20_03395), lpdA (C7S20_16430), lpdA (C7S20_18100); glycine cleavage system T protein (aminomethyltransferase): gcvT (C7S20_13985); glycine cleavage system H protein: gcvH (C7S20_08575).
* 2-Methoxy-6-all-trans-polyprenyl-1,4-benzoquinol <=> 5-Methoxy-2-methyl-3-(all-trans-polyprenyl)benzene-1,4-diol. S-Adenosyl-L-methionine + 2-Methoxy-6-all-trans-polyprenyl-1,4-benzoquinol <=> S-Adenosyl-L-homocysteine + 5-Methoxy-2-methyl-3-(all-trans-polyprenyl)benzene-1,4-diol (R09737, EC 2.1.1.201). Catalysed by demethylmenaquinone methyltransferase / 2-methoxy-6-polyprenyl-1,4-benzoquinol methylase: C7S20_09790.
* D-Fructose 6-phosphate <=> D-Mannose 6-phosphate. D-Mannose 6-phosphate <=> D-Fructose 6-phosphate (R00772, EC 5.3.1.8). Catalysed by mannose-6-phosphate isomerase: C7S20_13790.
* D-Mannose 6-phosphate <=> D-Mannose 1-phosphate (R01818, EC 5.4.2.8). Catalysed by phosphomannomutase: glmM (C7S20_17615).
* D-Mannose 1-phosphate <=> GDP-mannose. GTP + D-Mannose 1-phosphate <=> Diphosphate + GDP-mannose (R00885, EC 2.7.7.13). Catalysed by mannose-1-phosphate guanylyltransferase: C7S20_02310, C7S20_08300.
* L-Galactose <=> L-Galactono-1,4-lactone. L-Galactose + NAD+ <=> L-Galactono-1,4-lactone + NADH + H+ (R07675, EC 1.1.1.122). Catalysed by D-threo-aldose 1-dehydrogenase: C7S20_12830.
* D-Glyceraldehyde 3-phosphate + Pyruvate <=> 1-Deoxy-D-xylulose 5-phosphate. Pyruvate + D-Glyceraldehyde 3-phosphate <=> 1-Deoxy-D-xylulose 5-phosphate + CO2 (R05636, EC 2.2.1.7). Catalysed by 1-deoxy-D-xylulose-5-phosphate synthase: dxs (C7S20_04750).
* Anthraniloyl-CoA <=> 2-Methylquinolin-4-ol. Anthraniloyl-CoA + 2 Malonyl-CoA <=> 2-Methylquinolin-4-ol + 3 CO2 + 3 CoA (R12049, EC 2.3.1.-). Catalysed by acyl carrier protein: C7S20_05170, C7S20_14445, C7S20_14725.
* Indoleglycerol phosphate <=> Indole. Indoleglycerol phosphate <=> Indole + D-Glyceraldehyde 3-phosphate (R02340, EC 4.2.1.20). Catalysed by tryptophan synthase alpha chain: C7S20_01340; tryptophan synthase beta chain: trpB.
* L-Methionine <=> S-Adenosyl-L-methionine. Orthophosphate + Diphosphate + S-Adenosyl-L-methionine <=> ATP + L-Methionine + H2O (R00177, EC 2.5.1.6). Catalysed by S-adenosylmethionine synthetase: C7S20_09485.
* L-Tryptophan <=> Tryptamine. L-Tryptophan <=> Tryptamine + CO2 (R00685, EC 4.1.1.105, 4.1.1.28). Catalysed by aromatic-L-amino-acid/L-tryptophan decarboxylase: C7S20_12450.
* ADP-glucose <=> Amylose. ADP-glucose + Amylose <=> ADP + Amylose (R02421, EC 2.4.1.21). Catalysed by starch synthase: C7S20_01955, C7S20_04230.
* Amylose <=> Starch (R02110, EC 2.4.1.18). Catalysed by 1,4-alpha-glucan branching enzyme: C7S20_03215.
* L-Serine <=> O-Acetyl-L-serine. L-Serine + Acetyl-CoA <=> O-Acetyl-L-serine + CoA (R00586, EC 2.3.1.30). Catalysed by serine O-acetyltransferase: C7S20_14150.
* Canthaxanthin <=> Phoenicoxanthin. Canthaxanthin + 2 Reduced ferredoxin + H+ + Oxygen <=> Phoenicoxanthin + 2 Oxidized ferredoxin + H2O (R07568, EC 1.14.15.24). Catalysed by beta-carotene 3-hydroxylase: C7S20_00840.
* Phoenicoxanthin <=> Astaxanthin. Phoenicoxanthin + 2 Reduced ferredoxin + H+ + Oxygen <=> Astaxanthin + 2 Oxidized ferredoxin + H2O (R07572, EC 1.14.15.24). Catalysed by beta-carotene 3-hydroxylase: C7S20_00840.
* L-Arogenate <=> L-Phenylalanine. L-Arogenate <=> L-Phenylalanine + H2O + CO2 (R00691, EC 4.2.1.51). Catalysed by prephenate dehydratase: C7S20_09575.
* L-Histidine => Hercynine. L-Histidine + 3 S-Adenosyl-L-methionine + H+ <=> Hercynine + 3 S-Adenosyl-L-homocysteine (R01169, EC 2.1.1.44). Catalysed by L-histidine Nalpha-methyltransferase: egtD (C7S20_07230), egtD (C7S20_09335).
* trans,trans-Farnesyl diphosphate <=> di-trans,poly-cis-Undecaprenyl diphosphate. trans,trans-Farnesyl diphosphate + 8 Isopentenyl diphosphate <=> di-trans,poly-cis-Undecaprenyl diphosphate + 8 Diphosphate (R06447, EC 2.5.1.31). Catalysed by undecaprenyl diphosphate synthase: C7S20_08720.
* trans,trans-Farnesyl diphosphate <=> all-trans-Octaprenyl diphosphate. trans,trans-Farnesyl diphosphate + 5 Isopentenyl diphosphate <=> all-trans-Octaprenyl diphosphate + 5 Diphosphate (R09248, EC 2.5.1.90). Catalysed by octaprenyl-diphosphate synthase: C7S20_09635.
* S-Farnesyl protein <=> Protein C-terminal S-farnesyl-L-cysteine. S-Farnesyl protein + H2O <=> Protein C-terminal S-farnesyl-L-cysteine + Peptide (R09845, EC 3.4.24.84). Catalysed by STE24 endopeptidase: C7S20_12035.
* Acyl-carrier protein + Malonyl-CoA <=> Malonyl-[acyl-carrier protein]. Malonyl-CoA + Acyl-carrier protein <=> CoA + Malonyl-[acyl-carrier protein] (R01626, EC 2.3.1.39). Catalysed by [acyl-carrier-protein] S-malonyltransferase: fabD (C7S20_09295).
* Acetyl-CoA <=> Malonyl-CoA. ATP + Acetyl-CoA + HCO3- <=> ADP + Orthophosphate + Malonyl-CoA (R00742, EC 6.4.1.2). Catalysed by acetyl-CoA carboxylase, biotin carboxylase subunit: accC (C7S20_05365); acetyl-CoA carboxylase carboxyl transferase subunit alpha: C7S20_00750; acetyl-CoA carboxylase carboxyl transferase subunit beta: C7S20_09765; acetyl-CoA carboxylase biotin carboxyl carrier protein: C7S20_05370.
* Acetate <=> Acetyl-CoA. ATP + Acetate + CoA <=> AMP + Diphosphate + Acetyl-CoA (R00235, EC 6.2.1.1). Catalysed by acetyl-CoA synthetase: acs (C7S20_16635), acs (C7S20_18810).
* Propanoyl-CoA + Acetyl-CoA <=> 2-Methylacetoacetyl-CoA. Propanoyl-CoA + Acetyl-CoA <=> CoA + 2-Methylacetoacetyl-CoA (R00927, EC 2.3.1.16). Catalysed by acetyl-CoA acyltransferase: C7S20_16260.
* cis-beta-D-Glucosyl-2-hydroxycinnamate <=> cis-2-Hydroxycinnamate. cis-beta-D-Glucosyl-2-hydroxycinnamate + H2O <=> cis-2-Hydroxycinnamate + D-Glucose (R04998, EC 3.2.1.21). Catalysed by beta-glucosidase: C7S20_01205, C7S20_01210, C7S20_04765, C7S20_04850, C7S20_09690, C7S20_18495.
* Malonyl-CoA <=> Dodecanoyl-[acyl-carrier protein]. Malonyl-CoA + Acetyl-CoA <=> Dodecanoyl-[acyl-carrier protein] (R11671). Catalysed by 3-oxoacyl-[acyl-carrier protein] reductase: fabG (C7S20_13505), C7S20_14120, C7S20_14385, C7S20_14755; enoyl-[acyl-carrier protein] reductase I: C7S20_00490; [acyl-carrier-protein] S-malonyltransferase: fabD.
* L-Aspartate <=> Oxaloacetate. L-Aspartate + 2-Oxoglutarate <=> Oxaloacetate + L-Glutamate (R00355, EC 2.6.1.1). Catalysed by aspartate aminotransferase: C7S20_01480, C7S20_09795.
* Oxaloacetate <=> Phosphoenolpyruvate. ATP + Oxaloacetate <=> ADP + Phosphoenolpyruvate + CO2 (R00341, EC 4.1.1.49). Catalysed by phosphoenolpyruvate carboxykinase (ATP): pckA (C7S20_08070).
* Pyruvate <=> Phosphoenolpyruvate. ATP + Pyruvate + H2O <=> AMP + Phosphoenolpyruvate + Orthophosphate (R00199, EC 2.7.9.2). Catalysed by pyruvate, water dikinase: C7S20_07380.
* Pyruvate <=> Phosphoenolpyruvate. ATP + Pyruvate <=> ADP + Phosphoenolpyruvate (R00200, EC 2.7.1.40). Catalysed by pyruvate kinase: pyk (C7S20_05150).
* Pyruvate <=> Acetyl-CoA. Pyruvate + CoA + NAD+ <=> Acetyl-CoA + CO2 + NADH + H+ (R00209, EC 1.2.1.104). Catalysed by pyruvate dehydrogenase E1 component subunit alpha: pdhA (C7S20_02335); pyruvate dehydrogenase E1 component subunit beta: C7S20_09380; pyruvate dehydrogenase E1 component: aceE (C7S20_03385); dihydrolipoyl dehydrogenase: lpdA; pyruvate dehydrogenase E2 component (dihydrolipoyllysine-residue acetyltransferase): C7S20_02330, C7S20_03390.
* Pyruvate <=> Acetyl-CoA. 2 Reduced ferredoxin + Acetyl-CoA + CO2 + 2 H+ <=> 2 Oxidized ferredoxin + Pyruvate + CoA (R01196, EC 1.2.7.1, 1.2.7.11). Catalysed by 2-oxoglutarate/2-oxoacid ferredoxin oxidoreductase subunit alpha: C7S20_03470; 2-oxoglutarate/2-oxoacid ferredoxin oxidoreductase subunit beta: C7S20_03475; pyruvate-ferredoxin/flavodoxin oxidoreductase: nifJ (C7S20_03460).
* Sinapyl alcohol <=> Syringyl lignin (R03919, EC 1.11.1.21). Catalysed by catalase-peroxidase: katG (C7S20_03450).
* 3,4-Dihydroxy-L-phenylalanine <=> Dopamine. 3,4-Dihydroxy-L-phenylalanine <=> Dopamine + CO2 (R02080, EC 4.1.1.28). Catalysed by aromatic-L-amino-acid/L-tryptophan decarboxylase: C7S20_12450.
* Dopamine <=> 3,4-Dihydroxyphenylacetaldehyde. Dopamine + H2O + Oxygen <=> 3,4-Dihydroxyphenylacetaldehyde + Ammonia + Hydrogen peroxide (R04300, EC 1.4.3.4). Catalysed by monoamine oxidase: C7S20_17155.
* L-Tyrosine <=> 3-(4-Hydroxyphenyl)pyruvate. L-Tyrosine + 2-Oxoglutarate <=> 3-(4-Hydroxyphenyl)pyruvate + L-Glutamate (R00734, EC 2.6.1.1, 2.6.1.9). Catalysed by aspartate aminotransferase: C7S20_01480, C7S20_09795; histidinol-phosphate aminotransferase: hisC.
* L-Tyrosine <=> Tyramine. L-Tyrosine <=> Tyramine + CO2 (R00736, EC 4.1.1.28). Catalysed by aromatic-L-amino-acid/L-tryptophan decarboxylase: C7S20_12450.
* Coniferyl alcohol <=> Guaiacyl lignin (R02596, EC 1.11.1.21). Catalysed by catalase-peroxidase: katG.
* 4-Coumaryl alcohol <=> p-Hydroxyphenyl lignin (R04007, EC 1.11.1.21). Catalysed by catalase-peroxidase: katG.
* all-trans-Neurosporene <=> beta-Zeacarotene (R04801, EC 5.5.1.19). Catalysed by lycopene beta-cyclase: C7S20_00845.
* Dimethylallyl diphosphate <=> tRNA containing 6-isopentenyladenosine. Dimethylallyl diphosphate + tRNA adenine <=> Diphosphate + tRNA containing 6-isopentenyladenosine (R01122, EC 2.5.1.75). Catalysed by tRNA dimethylallyltransferase: C7S20_00455.
* L-Valine <=> 3-Methyl-2-oxobutanoic acid. L-Valine + H2O + NAD+ <=> 3-Methyl-2-oxobutanoic acid + Ammonia + NADH + H+ (R01434, EC 1.4.1.9). Catalysed by leucine dehydrogenase: C7S20_01020.
* L-Isoleucine <=> (S)-3-Methyl-2-oxopentanoic acid. L-Isoleucine + NAD+ + H2O <=> (S)-3-Methyl-2-oxopentanoic acid + Ammonia + NADH + H+ (R02196, EC 1.4.1.9). Catalysed by leucine dehydrogenase: C7S20_01020.
* 2-Oxoglutarate <=> Succinyl-CoA. 2 Reduced ferredoxin + Succinyl-CoA + CO2 + 2 H+ <=> 2 Oxidized ferredoxin + 2-Oxoglutarate + CoA (R01197, EC 1.2.7.11, 1.2.7.3). Catalysed by 2-oxoglutarate/2-oxoacid ferredoxin oxidoreductase subunit alpha: C7S20_03470; 2-oxoglutarate/2-oxoacid ferredoxin oxidoreductase subunit beta: C7S20_03475.
* 2-Oxoglutarate <=> Succinyl-CoA. 2-Oxoglutarate + CoA + NAD+ <=> Succinyl-CoA + CO2 + NADH + H+ (R08549, EC 1.2.1.105). Catalysed by 2-oxoglutarate dehydrogenase E1 component: C7S20_06945; dihydrolipoyl dehydrogenase: lpdA; 2-oxoglutarate dehydrogenase E2 component (dihydrolipoamide succinyltransferase): C7S20_06950, C7S20_11635.
* L-Glutamate <=> 2-Oxoglutarate. 2 L-Glutamate + NADP+ <=> L-Glutamine + 2-Oxoglutarate + NADPH + H+ (R00114, EC 1.4.1.13). Catalysed by glutamate synthase (NADPH) large chain: C7S20_02765; glutamate synthase (NADPH) small chain: gltD (C7S20_02770).
* L-Glutamate <=> L-Glutamyl 5-phosphate. ATP + L-Glutamate <=> ADP + L-Glutamyl 5-phosphate (R00239, EC 2.7.2.11). Catalysed by glutamate 5-kinase: proB (C7S20_17255).
* N-Acetyl-L-glutamate <=> N-Acetyl-L-glutamate 5-phosphate. ATP + N-Acetyl-L-glutamate <=> ADP + N-Acetyl-L-glutamate 5-phosphate (R02649, EC 2.7.2.8). Catalysed by acetylglutamate kinase: argB (C7S20_17810).
* Uroporphyrinogen I <=> Coproporphyrinogen I. Uroporphyrinogen I <=> Coproporphyrinogen I + 4 CO2 (R04972, EC 4.1.1.37). Catalysed by uroporphyrinogen decarboxylase: hemE.
* Protoporphyrin <=> Magnesium protoporphyrin. ATP + Protoporphyrin + Magnesium cation + H2O <=> ADP + Orthophosphate + Magnesium protoporphyrin + 2 H+ (R03877, EC 6.6.1.1). Catalysed by magnesium chelatase subunit I: C7S20_17295.
* Heme <=> Heme O. Heme + H2O + trans,trans-Farnesyl diphosphate <=> Heme O + Diphosphate (R07411, EC 2.5.1.141). Catalysed by heme o synthase: cyoE (C7S20_08600).
* Heme O <=> Heme A. Heme O + H2O + 2 Acceptor <=> Heme A + 2 Reduced acceptor (R07412, EC 1.17.99.9). Catalysed by heme a synthase: C7S20_11450.
* 3-Phospho-D-glycerate <=> 3-Phospho-D-glyceroyl phosphate. ATP + 3-Phospho-D-glycerate <=> ADP + 3-Phospho-D-glyceroyl phosphate (R01512, EC 2.7.2.3). Catalysed by phosphoglycerate kinase: pgk (C7S20_05950).
* 3-Phospho-D-glycerate <=> 3-Phosphonooxypyruvate. 3-Phospho-D-glycerate + NAD+ <=> 3-Phosphonooxypyruvate + NADH + H+ (R01513, EC 1.1.1.95). Catalysed by D-3-phosphoglycerate dehydrogenase / 2-oxoglutarate reductase: C7S20_04370, C7S20_14850, C7S20_18235.
* L-Serine <=> Pyruvate. L-Serine <=> Pyruvate + Ammonia (R00220, EC 4.3.1.17, 4.3.1.19). Catalysed by L-serine dehydratase: C7S20_17735; threonine dehydratase: C7S20_09465, C7S20_17845.
* O-Phospho-L-serine <=> 3-Phosphonooxypyruvate. O-Phospho-L-serine + 2-Oxoglutarate <=> 3-Phosphonooxypyruvate + L-Glutamate (R04173, EC 2.6.1.52). Catalysed by phosphoserine aminotransferase: C7S20_14845.
* L-Serine <=> L-Cysteine. L-Serine + Hydrogen sulfide <=> L-Cysteine + H2O (R00891, EC 4.2.1.22). Catalysed by cystathionine beta-synthase: C7S20_10970, C7S20_13370.
* L-Serine <=> L-Cystathionine. L-Serine + L-Homocysteine <=> L-Cystathionine + H2O (R01290, EC 4.2.1.22). Catalysed by cystathionine beta-synthase: C7S20_10970, C7S20_13370.
* L-Cystathionine <=> L-Homocysteine. L-Cystathionine + H2O <=> L-Homocysteine + Ammonia + Pyruvate (R01286, EC 4.4.1.13). Catalysed by cysteine-S-conjugate beta-lyase: C7S20_04905, C7S20_11950.
* L-Homocysteine <=> L-Methionine. 5-Methyltetrahydrofolate + L-Homocysteine <=> Tetrahydrofolate + L-Methionine (R00946, EC 2.1.1.13). Catalysed by 5-methyltetrahydrofolate--homocysteine methyltransferase: C7S20_09545, C7S20_09550.
* 2-(2'-Methylthio)ethylmalic acid <=> 3-(2'-Methylthio)ethylmalic acid (R08620, EC 4.2.1.170). Catalysed by 3-isopropylmalate/(R)-2-methylmalate dehydratase large subunit: leuC.
* 2-Oxo-5-methylthiopentanoic acid <=> Homomethionine. 2-Oxo-5-methylthiopentanoic acid + L-Amino acid <=> Homomethionine + 2-Oxo acid (R08622, EC 2.6.1.-). Catalysed by branched-chain amino acid aminotransferase: C7S20_10770, C7S20_14995.
* D-Glycerate <=> 2-Phospho-D-glycerate. D-Glycerate + ATP <=> 2-Phospho-D-glycerate + ADP (R08572, EC 2.7.1.165). Catalysed by glycerate 2-kinase: C7S20_06690.
* 2-Phospho-D-glycerate <=> Phosphoenolpyruvate. 2-Phospho-D-glycerate <=> Phosphoenolpyruvate + H2O (R00658, EC 4.2.1.11). Catalysed by enolase 1/2/3: C7S20_01960.
* 2-Phospho-D-glycerate <=> 3-Phospho-D-glycerate (R01518, EC 5.4.2.12). Catalysed by 2,3-bisphosphoglycerate-independent phosphoglycerate mutase: C7S20_09905.
* Ammonia <=> L-Glutamine. L-Glutamine + H2O <=> L-Glutamate + Ammonia (R00256, EC 3.5.1.2, 6.3.5.5). Catalysed by glutaminase: C7S20_01620; carbamoyl-phosphate synthase large subunit: C7S20_16120; carbamoyl-phosphate synthase small subunit: C7S20_01975.
* L-Proline <=> (S)-1-Pyrroline-5-carboxylate. L-Proline + NAD+ <=> (S)-1-Pyrroline-5-carboxylate + NADH + H+ (R01248, EC 1.5.1.2). Catalysed by pyrroline-5-carboxylate reductase: proC (C7S20_17250), proC (C7S20_17825).
* L-Proline <=> (S)-1-Pyrroline-5-carboxylate. L-Proline + NADP+ <=> (S)-1-Pyrroline-5-carboxylate + NADPH + H+ (R01251, EC 1.5.1.2). Catalysed by pyrroline-5-carboxylate reductase: proC.
* L-Proline <=> (S)-1-Pyrroline-5-carboxylate. L-Proline + Quinone <=> (S)-1-Pyrroline-5-carboxylate + Hydroquinone (R01253, EC 1.5.5.2). Catalysed by proline dehydrogenase: C7S20_13960.
* ATP + Glycerol <=> ADP + sn-Glycerol 3-phosphate (R00847, EC 2.7.1.30). Catalysed by glycerol kinase: glpK (C7S20_03190).
* CDP-diacylglycerol <=> Phosphatidylserine. CDP-diacylglycerol + L-Serine <=> CMP + Phosphatidylserine (R01800, EC 2.7.8.8). Catalysed by CDP-diacylglycerol---serine O-phosphatidyltransferase: C7S20_00135.
* Phosphatidylserine <=> Phosphatidylethanolamine. Phosphatidylserine <=> Phosphatidylethanolamine + CO2 (R02055, EC 4.1.1.65). Catalysed by phosphatidylserine decarboxylase: C7S20_01460.
* Phosphatidate <=> CDP-diacylglycerol. CTP + Phosphatidate <=> Diphosphate + CDP-diacylglycerol (R01799, EC 2.7.7.41). Catalysed by phosphatidate cytidylyltransferase: C7S20_01455.
